Phenylpropanoid biosynthesis in Lactobacillus helveticus (strain DPC 4571)
Subsystem of Path2Models BMID000000140544, a genome-scale metabolic model of Lactobacillus helveticus (strain DPC 4571). It holds 1 reaction.
The model assigns no subsystems; reactions are grouped by the KEGG pathway of their KEGG reaction, so a group may be only a fragment of its pathway. Arrows are two-way because the pipeline did not curate directions.

1. R04999
   H2O + coumarin <=> H(+) + cis-2-coumarate  (intracellular)
   KEGG R04999